# Biosynthesis of secondary metabolites - Candidatus Melainabacteria bacterium MEL.A1 (part 1 of 2)
KEGG pathway mbf01110
Organism: Candidatus Melainabacteria bacterium MEL.A1 (Prokaryotes > Bacteria > Melainabacteria > unclassified Melainabacteria)
Genes are placed on KEGG's reference pathway by orthology. The organism may not use every step.
Class: Pathway map

[Lysine biosynthesis, DAP aminotransferase pathway, aspartate => lysine (module M00527, complete in this genome)]
1) L-Aspartate <=> 4-Phospho-L-aspartate. ATP + L-Aspartate <=> ADP + 4-Phospho-L-aspartate (R00480, EC 2.7.2.4). Catalysed by aspartate kinase: BHV42_04035.
2) 4-Phospho-L-aspartate <=> L-Aspartate 4-semialdehyde. L-Aspartate 4-semialdehyde + Orthophosphate + NADP+ <=> 4-Phospho-L-aspartate + NADPH + H+ (R02291, EC 1.2.1.11). Catalysed by aspartate-semialdehyde dehydrogenase: BHV42_06495.
3) L-Aspartate 4-semialdehyde <=> (2S,4S)-4-Hydroxy-2,3,4,5-tetrahydrodipicolinate. L-Aspartate 4-semialdehyde + Pyruvate <=> (2S,4S)-4-Hydroxy-2,3,4,5-tetrahydrodipicolinate + H2O (R10147, EC 4.3.3.7). Catalysed by 4-hydroxy-tetrahydrodipicolinate synthase: BHV42_02880.
4) (2S,4S)-4-Hydroxy-2,3,4,5-tetrahydrodipicolinate <=> 2,3,4,5-Tetrahydrodipicolinate. 2,3,4,5-Tetrahydrodipicolinate + NAD+ + H2O <=> (2S,4S)-4-Hydroxy-2,3,4,5-tetrahydrodipicolinate + NADH + H+ (R04198, EC 1.17.1.8). Catalysed by 4-hydroxy-tetrahydrodipicolinate reductase: BHV42_06500. Alternatively: 2,3,4,5-Tetrahydrodipicolinate + NADP+ + H2O <=> (2S,4S)-4-Hydroxy-2,3,4,5-tetrahydrodipicolinate + NADPH + H+ (R04199, EC 1.17.1.8). Catalysed by 4-hydroxy-tetrahydrodipicolinate reductase: BHV42_06500.
5) 2,3,4,5-Tetrahydrodipicolinate <=> LL-2,6-Diaminoheptanedioate. LL-2,6-Diaminoheptanedioate + 2-Oxoglutarate <=> 2,3,4,5-Tetrahydrodipicolinate + L-Glutamate + H2O (R07613, EC 2.6.1.83). Catalysed by LL-diaminopimelate aminotransferase: BHV42_00090, BHV42_00495.
6) LL-2,6-Diaminoheptanedioate <=> meso-2,6-Diaminoheptanedioate (R02735, EC 5.1.1.7). Catalysed by diaminopimelate epimerase: BHV42_06255.
7) meso-2,6-Diaminoheptanedioate <=> L-Lysine. meso-2,6-Diaminoheptanedioate <=> L-Lysine + CO2 (R00451, EC 4.1.1.20). Catalysed by diaminopimelate decarboxylase: BHV42_08950.

[Threonine biosynthesis, aspartate => homoserine => threonine (module M00018, complete in this genome)]
1) L-Aspartate <=> 4-Phospho-L-aspartate. Reaction R00480 (BHV42_04035), as in step 1 of module M00527.
2) 4-Phospho-L-aspartate <=> L-Aspartate 4-semialdehyde. Reaction R02291 (BHV42_06495), as in step 2 of module M00527.
3) L-Aspartate 4-semialdehyde <=> L-Homoserine. L-Homoserine + NAD+ <=> L-Aspartate 4-semialdehyde + NADH + H+ (R01773, EC 1.1.1.3). Catalysed by homoserine dehydrogenase: BHV42_05110. Alternatively: L-Homoserine + NADP+ <=> L-Aspartate 4-semialdehyde + NADPH + H+ (R01775, EC 1.1.1.3). Catalysed by homoserine dehydrogenase: BHV42_05110.
4) L-Homoserine <=> O-Phospho-L-homoserine. ATP + L-Homoserine <=> ADP + O-Phospho-L-homoserine (R01771, EC 2.7.1.39). Catalysed by homoserine kinase: BHV42_01185.
5) O-Phospho-L-homoserine <=> L-Threonine. O-Phospho-L-homoserine + H2O <=> L-Threonine + Orthophosphate (R01466, EC 4.2.3.1). Catalysed by threonine synthase: BHV42_05165.

[Pantothenate biosynthesis, valine/L-aspartate => pantothenate (module M00119, complete in this genome)]
1) L-Valine <=> 3-Methyl-2-oxobutanoic acid. L-Valine + 2-Oxoglutarate <=> 3-Methyl-2-oxobutanoic acid + L-Glutamate (R01214, EC 2.6.1.42). Catalysed by branched-chain amino acid aminotransferase: BHV42_08615.
2) 3-Methyl-2-oxobutanoic acid <=> 2-Dehydropantoate. 5,10-Methylenetetrahydrofolate + 3-Methyl-2-oxobutanoic acid + H2O <=> Tetrahydrofolate + 2-Dehydropantoate (R01226, EC 2.1.2.11). Catalysed by 3-methyl-2-oxobutanoate hydroxymethyltransferase: BHV42_07695.
3) 2-Dehydropantoate <=> (R)-Pantoate. (R)-Pantoate + NADP+ <=> 2-Dehydropantoate + NADPH + H+ (R02472, EC 1.1.1.169). Catalysed by 2-dehydropantoate 2-reductase: BHV42_09185.
4) New starting compound: L-Aspartate <=> beta-Alanine. L-Aspartate <=> beta-Alanine + CO2 (R00489, EC 4.1.1.11). Catalysed by aspartate 1-decarboxylase: BHV42_08430.
5) (R)-Pantoate + beta-Alanine <=> Pantothenate. ATP + (R)-Pantoate + beta-Alanine <=> AMP + Diphosphate + Pantothenate (R02473, EC 6.3.2.1). Catalysed by pantoate--beta-alanine ligase: BHV42_07700.

[dTDP-L-Rha biosynthesis, Glc-1P => dTDP-L-Rha (module M00793, complete in this genome)]
1) D-Glucose 1-phosphate <=> dTDP-glucose. dTTP + D-Glucose 1-phosphate <=> Diphosphate + dTDP-glucose (R02328, EC 2.7.7.24). Catalysed by glucose-1-phosphate thymidylyltransferase: BHV42_06690.
2) dTDP-glucose <=> dTDP-4-oxo-6-deoxy-D-glucose. dTDP-glucose <=> dTDP-4-oxo-6-deoxy-D-glucose + H2O (R06513, EC 4.2.1.46). Catalysed by dTDP-glucose 4,6-dehydratase: BHV42_05405.
3) dTDP-4-oxo-6-deoxy-D-glucose <=> dTDP-4-dehydro-beta-L-rhamnose (R06514, EC 5.1.3.13). Catalysed by dTDP-4-dehydrorhamnose 3,5-epimerase: BHV42_05400.
4) dTDP-4-dehydro-beta-L-rhamnose <=> dTDP-L-rhamnose. dTDP-L-rhamnose + NADP+ <=> dTDP-4-dehydro-beta-L-rhamnose + NADPH + H+ (R02777, EC 1.1.1.133). Catalysed by dTDP-4-dehydrorhamnose reductase: BHV42_05410.

[Cysteine biosynthesis, serine => cysteine (module M00021, complete in this genome)]
1) L-Serine <=> O-Acetyl-L-serine. L-Serine + Acetyl-CoA <=> O-Acetyl-L-serine + CoA (R00586, EC 2.3.1.30). Catalysed by serine O-acetyltransferase: BHV42_06810.
2) O-Acetyl-L-serine + Hydrogen sulfide <=> L-Cysteine. O-Acetyl-L-serine + Hydrogen sulfide <=> L-Cysteine + Acetate (R00897, EC 2.5.1.47). Catalysed by cysteine synthase: BHV42_08730.

[Valine/isoleucine biosynthesis, pyruvate => valine / 2-oxobutanoate => isoleucine (module M00019, partly present)]
1) Pyruvate <=> (S)-2-Acetolactate. (S)-2-Acetolactate + CO2 <=> 2 Pyruvate (R00226, EC 2.2.1.6). Catalysed by acetolactate synthase I/II/III large subunit: BHV42_02630.
2) (S)-2-Acetolactate <=> 3-Hydroxy-3-methyl-2-oxobutanoic acid (R05071, EC 1.1.1.86). Catalysed by ketol-acid reductoisomerase: BHV42_02470.
3) 3-Hydroxy-3-methyl-2-oxobutanoic acid <=> (R)-2,3-Dihydroxy-3-methylbutanoate. (R)-2,3-Dihydroxy-3-methylbutanoate + NADP+ <=> 3-Hydroxy-3-methyl-2-oxobutanoic acid + NADPH + H+ (R04440, EC 1.1.1.86). Catalysed by ketol-acid reductoisomerase: BHV42_02470.
  Alternative to steps 2-3: (S)-2-Acetolactate => (R)-2,3-Dihydroxy-3-methylbutanoate. (R)-2,3-Dihydroxy-3-methylbutanoate + NADP+ <=> (S)-2-Acetolactate + NADPH + H+ (R04439, EC 1.1.1.86). Catalysed by ketol-acid reductoisomerase: BHV42_02470.
4) (R)-2,3-Dihydroxy-3-methylbutanoate <=> 3-Methyl-2-oxobutanoic acid. (R)-2,3-Dihydroxy-3-methylbutanoate <=> 3-Methyl-2-oxobutanoic acid + H2O (R04441, EC 4.2.1.9). Catalysed by dihydroxy-acid dehydratase: BHV42_03290.
5) 3-Methyl-2-oxobutanoic acid <=> L-Valine. Reaction R01214 (BHV42_08615), as in step 1 of module M00119.
6) New starting compound: 2-Oxobutanoate <=> (S)-2-Aceto-2-hydroxybutanoate. Pyruvate + 2-Oxobutanoate <=> (S)-2-Aceto-2-hydroxybutanoate + CO2 (R08648, EC 2.2.1.6). Catalysed by acetolactate synthase I/II/III large subunit: BHV42_02630.
7) (S)-2-Aceto-2-hydroxybutanoate <=> (R)-3-Hydroxy-3-methyl-2-oxopentanoate (R05069, EC 1.1.1.86). Catalysed by ketol-acid reductoisomerase: BHV42_02470.
8) (R)-3-Hydroxy-3-methyl-2-oxopentanoate <=> (R)-2,3-Dihydroxy-3-methylpentanoate. (R)-2,3-Dihydroxy-3-methylpentanoate + NADP+ <=> (R)-3-Hydroxy-3-methyl-2-oxopentanoate + NADPH + H+ (R05068, EC 1.1.1.86). Catalysed by ketol-acid reductoisomerase: BHV42_02470.
9) (R)-2,3-Dihydroxy-3-methylpentanoate <=> (S)-3-Methyl-2-oxopentanoic acid. (R)-2,3-Dihydroxy-3-methylpentanoate <=> (S)-3-Methyl-2-oxopentanoic acid + H2O (R05070, EC 4.2.1.9). Catalysed by dihydroxy-acid dehydratase: BHV42_03290.
10) (S)-3-Methyl-2-oxopentanoic acid <=> L-Isoleucine. L-Isoleucine + 2-Oxoglutarate <=> (S)-3-Methyl-2-oxopentanoic acid + L-Glutamate (R02199, EC 2.6.1.42). Catalysed by branched-chain amino acid aminotransferase: BHV42_08615.

[Riboflavin biosynthesis, plants and bacteria, GTP => riboflavin/FMN/FAD (module M00125, partly present)]
1) GTP <=> 2,5-Diamino-6-(5-phospho-D-ribosylamino)pyrimidin-4(3H)-one. GTP + 4 H2O <=> Formate + 2,5-Diamino-6-(5-phospho-D-ribosylamino)pyrimidin-4(3H)-one + 2 Orthophosphate (R00425, EC 3.5.4.25). Catalysed by 3,4-dihydroxy 2-butanone 4-phosphate synthase / GTP cyclohydrolase II: BHV42_06355.
2) 2,5-Diamino-6-(5-phospho-D-ribosylamino)pyrimidin-4(3H)-one <=> 5-Amino-6-(5'-phosphoribosylamino)uracil. 2,5-Diamino-6-(5-phospho-D-ribosylamino)pyrimidin-4(3H)-one + H2O <=> 5-Amino-6-(5'-phosphoribosylamino)uracil + Ammonia (R03459, EC 3.5.4.26). Catalysed by diaminohydroxyphosphoribosylaminopyrimidine deaminase / 5-amino-6-(5-phosphoribosylamino)uracil reductase: BHV42_00750.
3) 5-Amino-6-(5'-phosphoribosylamino)uracil <=> 5-Amino-6-(5'-phospho-D-ribitylamino)uracil. 5-Amino-6-(5'-phospho-D-ribitylamino)uracil + NADP+ <=> 5-Amino-6-(5'-phosphoribosylamino)uracil + NADPH + H+ (R03458, EC 1.1.1.193). Catalysed by diaminohydroxyphosphoribosylaminopyrimidine deaminase / 5-amino-6-(5-phosphoribosylamino)uracil reductase: BHV42_00750.
4) 5-Amino-6-(5'-phospho-D-ribitylamino)uracil <=> 5-Amino-6-(1-D-ribitylamino)uracil. Reaction R07280. No gene is listed for this step.
5) New starting compound: D-Ribulose 5-phosphate <=> L-3,4-Dihydroxybutan-2-one 4-phosphate. D-Ribulose 5-phosphate <=> L-3,4-Dihydroxybutan-2-one 4-phosphate + Formate (R07281, EC 4.1.99.12). Catalysed by 3,4-dihydroxy 2-butanone 4-phosphate synthase / GTP cyclohydrolase II: BHV42_06355.
6) 5-Amino-6-(1-D-ribitylamino)uracil + L-3,4-Dihydroxybutan-2-one 4-phosphate <=> 6,7-Dimethyl-8-(D-ribityl)lumazine. 5-Amino-6-(1-D-ribitylamino)uracil + L-3,4-Dihydroxybutan-2-one 4-phosphate <=> 6,7-Dimethyl-8-(D-ribityl)lumazine + 2 H2O + Orthophosphate (R04457, EC 2.5.1.78). Catalysed by 6,7-dimethyl-8-ribityllumazine synthase: BHV42_03505.
7) 6,7-Dimethyl-8-(D-ribityl)lumazine <=> Riboflavin. 2 6,7-Dimethyl-8-(D-ribityl)lumazine <=> Riboflavin + 5-Amino-6-(1-D-ribitylamino)uracil (R00066, EC 2.5.1.9). Catalysed by riboflavin synthase: BHV42_06350.
8) Riboflavin <=> FMN. ATP + Riboflavin <=> ADP + FMN (R00549, EC 2.7.1.26). Catalysed by riboflavin kinase / FMN adenylyltransferase: BHV42_00225.
9) FMN <=> FAD. ATP + FMN <=> Diphosphate + FAD (R00161, EC 2.7.7.2). Catalysed by riboflavin kinase / FMN adenylyltransferase: BHV42_00225.

[C5 isoprenoid biosynthesis, non-mevalonate pathway (module M00096, partly present)]
1) D-Glyceraldehyde 3-phosphate + Pyruvate <=> 1-Deoxy-D-xylulose 5-phosphate. Pyruvate + D-Glyceraldehyde 3-phosphate <=> 1-Deoxy-D-xylulose 5-phosphate + CO2 (R05636, EC 2.2.1.7). Catalysed by 1-deoxy-D-xylulose-5-phosphate synthase: BHV42_08555.
2) 1-Deoxy-D-xylulose 5-phosphate <=> 2-C-Methyl-D-erythritol 4-phosphate. 2-C-Methyl-D-erythritol 4-phosphate + NADP+ <=> 1-Deoxy-D-xylulose 5-phosphate + NADPH + H+ (R05688, EC 1.1.1.267). Catalysed by 1-deoxy-D-xylulose-5-phosphate reductoisomerase: BHV42_06515.
3) 2-C-Methyl-D-erythritol 4-phosphate <=> 4-(Cytidine 5'-diphospho)-2-C-methyl-D-erythritol. 2-C-Methyl-D-erythritol 4-phosphate + CTP <=> 4-(Cytidine 5'-diphospho)-2-C-methyl-D-erythritol + Diphosphate (R05633, EC 2.7.7.60). Catalysed by 2-C-methyl-D-erythritol 4-phosphate cytidylyltransferase: BHV42_04300.
4) 4-(Cytidine 5'-diphospho)-2-C-methyl-D-erythritol <=> 2-Phospho-4-(cytidine 5'-diphospho)-2-C-methyl-D-erythritol. 4-(Cytidine 5'-diphospho)-2-C-methyl-D-erythritol + ATP <=> 2-Phospho-4-(cytidine 5'-diphospho)-2-C-methyl-D-erythritol + ADP (R05634, EC 2.7.1.148). Catalysed by 4-diphosphocytidyl-2-C-methyl-D-erythritol kinase: BHV42_06385.
5) 2-Phospho-4-(cytidine 5'-diphospho)-2-C-methyl-D-erythritol <=> 2-C-Methyl-D-erythritol 2,4-cyclodiphosphate. 2-Phospho-4-(cytidine 5'-diphospho)-2-C-methyl-D-erythritol <=> 2-C-Methyl-D-erythritol 2,4-cyclodiphosphate + CMP (R05637, EC 4.6.1.12). Catalysed by 2-C-methyl-D-erythritol 2,4-cyclodiphosphate synthase: BHV42_06185.
6) 2-C-Methyl-D-erythritol 2,4-cyclodiphosphate <=> 1-Hydroxy-2-methyl-2-butenyl 4-diphosphate. 2-C-Methyl-D-erythritol 2,4-cyclodiphosphate + 2 Reduced ferredoxin <=> 1-Hydroxy-2-methyl-2-butenyl 4-diphosphate + H2O + 2 Oxidized ferredoxin (R08689, EC 1.17.7.1). Catalysed by (E)-4-hydroxy-3-methylbut-2-enyl-diphosphate synthase: BHV42_08830. Alternatively: 1-Hydroxy-2-methyl-2-butenyl 4-diphosphate + H2O + Oxidized flavodoxin <=> 2-C-Methyl-D-erythritol 2,4-cyclodiphosphate + Reduced flavodoxin (R10859, EC 1.17.7.3). Catalysed by (E)-4-hydroxy-3-methylbut-2-enyl-diphosphate synthase: BHV42_08830.
7) 1-Hydroxy-2-methyl-2-butenyl 4-diphosphate <=> Isopentenyl diphosphate. 1-Hydroxy-2-methyl-2-butenyl 4-diphosphate + 2 Reduced ferredoxin + 2 H+ <=> Isopentenyl diphosphate + 2 Oxidized ferredoxin + H2O (R05884, EC 1.17.7.4). Catalysed by 4-hydroxy-3-methylbut-2-en-1-yl diphosphate reductase: BHV42_04105.
8) Isopentenyl diphosphate <=> Dimethylallyl diphosphate. Reaction R01123. No gene is listed for this step.

[Shikimate pathway, phosphoenolpyruvate + erythrose-4P => chorismate (module M00022, partly present)]
1) Phosphoenolpyruvate + D-Erythrose 4-phosphate <=> 2-Dehydro-3-deoxy-D-arabino-heptonate 7-phosphate. Phosphoenolpyruvate + D-Erythrose 4-phosphate + H2O <=> 2-Dehydro-3-deoxy-D-arabino-heptonate 7-phosphate + Orthophosphate (R01826, EC 2.5.1.54). Catalysed by 3-deoxy-7-phosphoheptulonate synthase: BHV42_04175.
2) 2-Dehydro-3-deoxy-D-arabino-heptonate 7-phosphate <=> 3-Dehydroquinate. 2-Dehydro-3-deoxy-D-arabino-heptonate 7-phosphate <=> 3-Dehydroquinate + Orthophosphate (R03083, EC 4.2.3.4). Catalysed by 3-dehydroquinate synthase: BHV42_05850.
3) 3-Dehydroquinate <=> 3-Dehydroshikimate. 3-Dehydroquinate <=> 3-Dehydroshikimate + H2O (R03084, EC 4.2.1.10). Catalysed by 3-dehydroquinate dehydratase II: BHV42_03610.
4) 3-Dehydroshikimate <=> Shikimate. Reaction R02413. No gene is listed for this step.
5) Shikimate <=> Shikimate 3-phosphate. ATP + Shikimate <=> ADP + Shikimate 3-phosphate (R02412, EC 2.7.1.71). Catalysed by shikimate kinase: BHV42_05855.
6) Shikimate 3-phosphate <=> 5-O-(1-Carboxyvinyl)-3-phosphoshikimate. Phosphoenolpyruvate + Shikimate 3-phosphate <=> Orthophosphate + 5-O-(1-Carboxyvinyl)-3-phosphoshikimate (R03460, EC 2.5.1.19). Catalysed by 3-phosphoshikimate 1-carboxyvinyltransferase: BHV42_02985.
7) 5-O-(1-Carboxyvinyl)-3-phosphoshikimate <=> Chorismate. 5-O-(1-Carboxyvinyl)-3-phosphoshikimate <=> Chorismate + Orthophosphate (R01714, EC 4.2.3.5). Catalysed by chorismate synthase: BHV42_05715.

[C10-C20 isoprenoid biosynthesis, bacteria (module M00364, partly present)]
1) Dimethylallyl diphosphate + Isopentenyl diphosphate <=> Geranyl diphosphate. Dimethylallyl diphosphate + Isopentenyl diphosphate <=> Diphosphate + Geranyl diphosphate (R01658, EC 2.5.1.1). Catalysed by geranylgeranyl diphosphate synthase, type II: BHV42_03470.
2) Geranyl diphosphate + Isopentenyl diphosphate <=> trans,trans-Farnesyl diphosphate. Geranyl diphosphate + Isopentenyl diphosphate <=> Diphosphate + trans,trans-Farnesyl diphosphate (R02003, EC 2.5.1.10). Catalysed by geranylgeranyl diphosphate synthase, type II: BHV42_03470.
3) trans,trans-Farnesyl diphosphate + Isopentenyl diphosphate <=> Geranylgeranyl diphosphate. trans,trans-Farnesyl diphosphate + Isopentenyl diphosphate <=> Diphosphate + Geranylgeranyl diphosphate (R02061, EC 2.5.1.29). Catalysed by geranylgeranyl diphosphate synthase, type II: BHV42_03470.

[Trehalose biosynthesis, D-glucose-1P => trehalose (module M00565, partly present)]
1) D-Glucose 1-phosphate <=> ADP-glucose. ATP + D-Glucose 1-phosphate <=> Diphosphate + ADP-glucose (R00948, EC 2.7.7.27). Catalysed by glucose-1-phosphate adenylyltransferase: BHV42_00945.
2) ADP-glucose <=> Amylose. ADP-glucose + Amylose <=> ADP + Amylose (R02421, EC 2.4.1.21). Catalysed by starch synthase: BHV42_00505.
3) Amylose <=> Starch (R02110, EC 2.4.1.18). Catalysed by 1,4-alpha-glucan branching enzyme: BHV42_07670.
4) Starch <=> Maltodextrin. Reaction R11261. No gene is listed for this step.
5) Maltodextrin <=> 1-alpha-D-[(1->4)-alpha-D-Glucosyl](n-1)-alpha-D-glucopyranoside. Reaction R01824. No gene is listed for this step.
6) 1-alpha-D-[(1->4)-alpha-D-Glucosyl](n-1)-alpha-D-glucopyranoside <=> alpha,alpha-Trehalose. Reaction R11256. No gene is listed for this step.

[Phenylalanine biosynthesis, chorismate => phenylpyruvate => phenylalanine (module M00024, partly present)]
1) Chorismate <=> Prephenate (R01715, EC 5.4.99.5). Catalysed by chorismate mutase: BHV42_01870; chorismate mutase / prephenate dehydratase: BHV42_06840.
2) Prephenate <=> Phenylpyruvate. Prephenate <=> Phenylpyruvate + H2O + CO2 (R01373, EC 4.2.1.51). Catalysed by chorismate mutase / prephenate dehydratase: BHV42_06840.
3) Phenylpyruvate <=> L-Phenylalanine. Reaction R00694. No gene is listed for this step.

[Further reactions]
  2-Phosphoglycolate <=> Glycolate. 2-Phosphoglycolate + H2O <=> Glycolate + Orthophosphate (R01334, EC 3.1.3.18). Catalysed by phosphoglycolate phosphatase: BHV42_05500.
  Glycolate + Oxygen <=> Glyoxylate + Hydrogen peroxide (R00475, EC 1.1.3.15). Catalysed by glycolate dehydrogenase FAD-linked subunit: BHV42_06980; glycolate dehydrogenase iron-sulfur subunit: BHV42_03275.
  Glycine <=> L-Serine. 5,10-Methylenetetrahydrofolate + Glycine + H2O <=> Tetrahydrofolate + L-Serine (R00945, EC 2.1.2.1). Catalysed by glycine hydroxymethyltransferase: BHV42_06695.
  Glycine <=> Ammonia. Glycine + Tetrahydrofolate + NAD+ <=> 5,10-Methylenetetrahydrofolate + Ammonia + CO2 + NADH + H+ (R01221, EC 1.4.1.27). Catalysed by glycine cleavage system P protein (glycine dehydrogenase) subunit 1: BHV42_03845; dihydrolipoyl dehydrogenase: BHV42_06535; glycine cleavage system T protein (aminomethyltransferase): BHV42_03855; glycine cleavage system H protein: BHV42_03850.
  1,4-Dihydroxy-2-naphthoate + all-trans-Polyprenyl diphosphate <=> Demethylmenaquinol. all-trans-Polyprenyl diphosphate + 1,4-Dihydroxy-2-naphthoate <=> Demethylmenaquinol + Diphosphate + CO2 (R10757, EC 2.5.1.74). Catalysed by 1,4-dihydroxy-2-naphthoate polyprenyltransferase: BHV42_08945.
  Demethylmenaquinol <=> Menaquinol. Demethylmenaquinol + S-Adenosyl-L-methionine <=> Menaquinol + S-Adenosyl-L-homocysteine (R09736, EC 2.1.1.163). Catalysed by demethylmenaquinone methyltransferase / 2-methoxy-6-polyprenyl-1,4-benzoquinol methylase: BHV42_06405.
  2-Methoxy-6-all-trans-polyprenyl-1,4-benzoquinol <=> 5-Methoxy-2-methyl-3-(all-trans-polyprenyl)benzene-1,4-diol. S-Adenosyl-L-methionine + 2-Methoxy-6-all-trans-polyprenyl-1,4-benzoquinol <=> S-Adenosyl-L-homocysteine + 5-Methoxy-2-methyl-3-(all-trans-polyprenyl)benzene-1,4-diol (R09737, EC 2.1.1.201). Catalysed by demethylmenaquinone methyltransferase / 2-methoxy-6-polyprenyl-1,4-benzoquinol methylase: BHV42_06405.
  D-Mannose 6-phosphate <=> D-Mannose 1-phosphate (R01818, EC 5.4.2.8). Catalysed by phosphomannomutase / phosphoglucomutase: BHV42_01210.
  D-Mannose 1-phosphate <=> GDP-mannose. GTP + D-Mannose 1-phosphate <=> Diphosphate + GDP-mannose (R00885, EC 2.7.7.13). Catalysed by mannose-1-phosphate guanylyltransferase: BHV42_07190.
  Anthraniloyl-CoA <=> 2-Methylquinolin-4-ol. Anthraniloyl-CoA + 2 Malonyl-CoA <=> 2-Methylquinolin-4-ol + 3 CO2 + 3 CoA (R12049, EC 2.3.1.-). Catalysed by acyl carrier protein: BHV42_05175, BHV42_05575, BHV42_05580.
  L-Methionine <=> S-Adenosyl-L-methionine. Orthophosphate + Diphosphate + S-Adenosyl-L-methionine <=> ATP + L-Methionine + H2O (R00177, EC 2.5.1.6). Catalysed by S-adenosylmethionine synthetase: BHV42_00480.
  Ammonia <=> L-Glutamine. ATP + L-Glutamate + Ammonia <=> ADP + Orthophosphate + L-Glutamine (R00253, EC 6.3.1.2). Catalysed by glutamine synthetase: BHV42_00105.
